One subsystem of Escherichia_39 (cgj-tang/MAMBO_MCMC_run), a genome-scale metabolic model of an organism or community that the file does not name: 18 reactions and 21 genes.
The model file names no subsystems; reactions are grouped by the subsystem or pathway that their identifiers have in BiGG, VMH, KEGG or MetaCyc, so a group may be only a fragment of its pathway.

1. Phosphoenolpyruvate:D-erythrose-4-phosphate, EC 2.5.1.54, 4.1.2.15
   H2O + Phosphoenolpyruvate + D-Erythrose4-phosphate → Phosphate + H+ + DAHP  (cytosol_0)
   Genes: unknown gene and ((kb|g.2943.peg.1353) or (kb|g.2943.peg.4691) or (kb|g.2943.peg.4091) or (kb|g.2943.peg.3842)) and unknown gene

2. 2-Dehydro-3-deoxy-D-arabino-heptonate 7-phosphate phosphate-lyase, EC 4.2.3.4
   DAHP → Phosphate + H+ + 5-Dehydroquinate  (cytosol_0)
   Genes: kb|g.2943.peg.5221

3. 3-Dehydroquinate hydro-lyase, EC 4.2.1.10
   5-Dehydroquinate → H2O + 3-Dehydroshikimate  (cytosol_0)
   Genes: kb|g.2943.peg.5328

4. Shikimate:NADP+ 5-oxidoreductase, EC 1.1.1.25, 1.1.1.282
   NADP + Shikimate ⇌ NADPH + H+ + 3-Dehydroshikimate  (cytosol_0)
   Genes: (kb|g.2943.peg.322) or (kb|g.2943.peg.3171)

5. L-Aspartate:2-oxoglutarate aminotransferase, EC 2.6.1.57, 2.6.1.78
   Oxaloacetate + Pretyrosine ⇌ L-Aspartate + Prephenate  (cytosol_0)
   Genes: kb|g.2943.peg.959

6. Prephenate hydro-lyase (decarboxylating), EC 4.2.1.51, 4.2.1.91
   H+ + Prephenate → H2O + CO2 + Phenylpyruvate  (cytosol_0)
   Genes: kb|g.2943.peg.3650

7. Prephenate:NADP+ oxidoreductase(decarboxylating), EC 1.3.1.13
   NADP + Prephenate → NADPH + CO2 + p-hydroxyphenylpyruvate  (cytosol_0)
   Genes: kb|g.2943.peg.3999

8. Prephenate:NAD+ oxidoreductase(decarboxylating), EC 1.3.1.12
   NAD + Prephenate → NADH + CO2 + p-hydroxyphenylpyruvate  (cytosol_0)
   Genes: kb|g.2943.peg.3999

9. ATP:shikimate 3-phosphotransferase, EC 2.7.1.71
   ATP + Shikimate ⇌ ADP + 3-phosphoshikimate  (cytosol_0)
   Genes: (kb|g.2943.peg.5759) or (kb|g.2943.peg.5174)

10. Phosphoenolpyruvate:3-phosphoshikimate, EC 2.5.1.19
   Phosphoenolpyruvate + 3-phosphoshikimate ⇌ Phosphate + H+ + 5-O--1-Carboxyvinyl-3-phosphoshikimate  (cytosol_0)
   Genes: kb|g.2943.peg.945

11. 5-O-(1-Carboxyvinyl)-3-phosphoshikimate phosphate-lyase, EC 4.2.3.5
   5-O--1-Carboxyvinyl-3-phosphoshikimate → Phosphate + H+ + Chorismate  (cytosol_0)
   Genes: kb|g.2943.peg.2927

12. Chorismate pyruvate-lyase (amino-accepting), EC 4.1.3.27
   NH3 + Chorismate → H2O + Pyruvate + H+ + Anthranilate  (cytosol_0)
   Genes: (kb|g.2943.peg.2469) and ((kb|g.2943.peg.1832) or (kb|g.2943.peg.2383))

13. N-(5-Phospho-D-ribosyl)anthranilate:pyrophosphate, EC 2.4.2.18
   Anthranilate + PRPP → PPi + N-5-phosphoribosyl-anthranilate  (cytosol_0)
   Genes: kb|g.2943.peg.2469

14. N-(5-Phospho-beta-D-ribosyl)anthranilate ketol-isomerase, EC 5.3.1.24
   N-5-phosphoribosyl-anthranilate ⇌ 1-(2-carboxyphenylamino)-1-deoxyribulose 5-phosphate  (cytosol_0)
   Genes: kb|g.2943.peg.2209

15. 1-(2-Carboxyphenylamino)-1-deoxy-D-ribulose-5-phosphate, EC 4.1.1.48
   H+ + 1-(2-carboxyphenylamino)-1-deoxyribulose 5-phosphate → H2O + CO2 + Indoleglycerol phosphate  (cytosol_0)
   Genes: kb|g.2943.peg.2209

16. (1S,2R)-1-C-(indol-3-yl)glycerol 3-phosphate, EC 4.1.2.8, 4.2.1.20
   Indoleglycerol phosphate ⇌ Glyceraldehyde3-phosphate + indol  (cytosol_0)
   Genes: (kb|g.2943.peg.2065) and (kb|g.2943.peg.2193)

17. L-Serine hydro-lyase (adding indoleglycerol-phosphate), EC 4.2.1.122, 4.2.1.20
   L-Serine + indol → H2O + L-Tryptophan  (cytosol_0)
   Genes: (kb|g.2943.peg.2065) and (kb|g.2943.peg.2193)

18. Chorismate pyruvate-lyase (amino-accepting), EC 4.1.3.27
   L-Glutamine + Chorismate → Pyruvate + L-Glutamate + H+ + Anthranilate  (cytosol_0)
   Genes: (kb|g.2943.peg.2469) and ((kb|g.2943.peg.1832) or (kb|g.2943.peg.2383))

Subsystem: Phenylalanine, tyrosine and tryptophan biosynthesis